AGORA2 Lysinibacillus fusiformis ZB2: Heme synthesis
Organism: Lysinibacillus fusiformis ZB2
10 reactions and 13 genes.
Reactions are grouped by the subsystem they have in other AGORA2 strains.

reaction | equation | compartment | EC | gene rule | PMID
glutamate-1-semialdehyde aminotransferase | L-Glutamate 1-semialdehyde <=> 5-Amino-4-oxopentanoate | cytoplasm | 5.4.3.8 | g.25748.CDS.2559 or g.25748.CDS.2044 or g.25748.CDS.3220 | -
Porphobilinogen Synthase | 2 5-Amino-4-oxopentanoate => 2 Water + proton + Porphobilinogen | cytoplasm | 4.2.1.24 | g.25748.CDS.3087 | -
Hydroxymethylbilane Synthase | Water + 4 Porphobilinogen => Hydroxymethylbilane + 4 Ammonium | cytoplasm | 2.5.1.61, 4.3.1.8 | g.25748.CDS.3334 | -
Uroporphyrinogen-Iii Synthase | Hydroxymethylbilane => Water + Uroporphyrinogen III | cytoplasm | 4.2.1.75 | g.25748.CDS.3475 | -
Uroporphyrinogen Decarboxylase (Uroporphyrinogen Iii) | 4 proton + Uroporphyrinogen III => 4 Carbon dioxide + Coproporphyrinogen III | cytoplasm | 4.1.1.37 | g.25748.CDS.3004 | -
Coproporphyrinogen Oxidase (O2 Required) | Coproporphyrinogen III + 2 proton + O2 => 2 Carbon dioxide + 2 Water + Protoporphyrinogen IX | cytoplasm | 1.3.3.3 | g.25748.CDS.3621 | -
protoporphyrin hydrolase | 3 O2 + 2 Protoporphyrinogen IX => 6 Water + 2 Protoporphyrin | cytoplasm | 1.3.3.4 | g.25748.CDS.4419 or g.25748.CDS.3384 | -
Ferrochelatase, Cytosol | Fe2+ + Protoporphyrin => 2 proton + Protoheme | cytoplasm | - | g.25748.CDS.3095 | -
Heme O synthase | Farnesyl diphosphate + Water + Protoheme => Heme O + Diphosphate | cytoplasm | 2.5.1.- | g.25748.CDS.3371 or g.25748.CDS.877 | -
uroporphyrinogen decarboxylase (uroporphyrinogen I) | UroporphyrinogenI + 4 proton => 4 Carbon dioxide + Coproporphyrinogen I | cytoplasm | 4.1.1.37 | g.25748.CDS.3004 | -